Cysteine and methionine metabolism in Lactiplantibacillus plantarum
Subsystem of Lactobacillus plantarum strain Zhang-LL (Tjmoutinho/Lactobacillus), a genome-scale metabolic model of Lactiplantibacillus plantarum. It holds 18 reactions and 18 genes.
The model file names no subsystems; reactions are grouped by the subsystem or pathway that their identifiers have in BiGG, VMH, KEGG or MetaCyc, so a group may be only a fragment of its pathway.

reaction | equation | compartment | EC | gene rule | PMID
acetyl-CoA:L-serine O-acetyltransferase | Acetyl-CoA + L-Serine → CoA + O-Acetyl-L-serine | cytosol | 2.3.1.30 | 1590_._185_._peg_._215 | -
Methylthioadenosine methylthioribohydrolase | H2O + 5-Methylthioadenosine ⇌ Adenine + 5-Methylthio-D-ribose | cytosol | 3.2.2.16, 3.2.2.9 | 1590_._185_._peg_._1753 and 1590_._185_._peg_._1753 | -
S-Adenosyl-L-homocysteine homocysteinylribohydrolase | H2O + S-Adenosyl-homocysteine ⇌ Adenine + S-Ribosylhomocysteine | cytosol | 3.2.2.9 | 1590_._185_._peg_._1753 and 1590_._185_._peg_._1753 | -
L-Cysteine hydrogen-sulfide-lyase (deaminating; pyruvate-forming) | H2O + L-Cysteine → NH3 + Pyruvate + H+ + H2S | cytosol | 4.1.99.1, 4.4.1.1, 4.4.1.28 | 1590_._185_._peg_._216 | -
O4-succinyl-L-homoserine:hydrogen sulfide S-(3-amino-3-carboxypropyl)transferase | H2S + O-Succinyl-L-homoserine → Succinate + Homocysteine | cytosol | 2.5.1.-, 2.5.1.48 | 1590_._185_._peg_._2084 | -
S-Adenosyl-L-methionine:L-homocysteine S-methyltransferase | S-Adenosyl-L-methionine + Homocysteine → S-Adenosyl-homocysteine + L-Methionine + H+ | cytosol | 2.1.1.10 | 1590_._185_._peg_._994 | -
S-Adenosyl-L-homocysteine hydrolase | H2O + S-Adenosyl-homocysteine ⇌ Homocysteine + Adenosine | cytosol | 3.3.1.1 | 1590_._185_._peg_._1299 | -
5-Methyltetrahydropteroyltri-L-glutamate:L-homocysteine S-methyltransferase | Homocysteine + 5-Methyltetrahydropteroyltri-L-glutamate ⇌ L-Methionine + Tetrahydropteroyltri-L-glutamate | cytosol | 2.1.1.14 | 1590_._185_._peg_._1051 or 1590_._185_._peg_._1471 | -
ATP:L-methionine S-adenosyltransferase | H2O + ATP + L-Methionine → Phosphate + PPi + S-Adenosyl-L-methionine + H+ | cytosol | 2.5.1.6 | 1590_._185_._peg_._997 | -
2-keto-4-methylthiobutyrate transamination | L-Glutamate + 4-methylthio 2-oxobutyrate ⇌ 2-Oxoglutarate + L-Methionine | cytosol | 2.6.1.5, 2.6.1.57 | 1590_._185_._peg_._308 | -
5-Methyltetrahydrofolate:L-homocysteine S-methyltransferase | Homocysteine + 5-Methyltetrahydrofolate → L-Methionine + Tetrahydrofolate | cytosol | 2.1.1.13 | - | -
O-acetyl-L-homoserine:hydrogen sulfide S-(3-amino-3-carboxypropyl)transferase | H2S + O-Acetyl-L-homoserine → Acetate + Homocysteine | cytosol | 2.5.1.49, 4.2.99.10 | 1590_._185_._peg_._2084 | -
O-Acetyl-L-homoserine succinate-lyase (adding cysteine) | L-Cysteine + O-Acetyl-L-homoserine ⇌ Acetate + H+ + Cystathionine | cytosol | 2.5.1.48 | 1590_._185_._peg_._2154 | -
Acetyl-CoA:L-homoserine O-acetyltransferase | Acetyl-CoA + L-Homoserine → CoA + O-Acetyl-L-homoserine | cytosol | 2.3.1.31 | 1590_._185_._peg_._409 | -
O-acetyl-L-homoserine acetate-lyase (L-homocysteine forming) | H2S2O3 + O-Acetyl-L-homoserine + trdrd → Acetate + H+ + Sulfite + Homocysteine + trdox | cytosol | - | 1590_._185_._peg_._2084 | -
3-Mercaptolactate:NAD+ oxidoreductase | NAD + 3-Mercaptolactate ⇌ NADH + H+ + Mercaptopyruvate | cytosol | 1.1.1.27 | 1590_._185_._peg_._1898 or 1590_._185_._peg_._317 or 1590_._185_._peg_._417 or 1590_._185_._peg_._854 or 1590_._185_._peg_._950 | -
Succinyl-CoA:L-homoserine O-succinyltransferase | Succinyl-CoA + L-Homoserine → CoA + O-Succinyl-L-homoserine | cytosol | 2.3.1.46 | 1590_._185_._peg_._2085 | -
O-Succinyl-L-homoserine succinate-lyase (deaminating; 2-oxobutanoate-forming) | H2O + O-Succinyl-L-homoserine → NH3 + Succinate + H+ + 2-Oxobutyrate | cytosol | 2.5.1.48, 4.3.1.- | 1590_._185_._peg_._2154 | -

Genes: 1590_._185_._peg_._215, 1590_._185_._peg_._1753, 1590_._185_._peg_._994, 1590_._185_._peg_._2084, 1590_._185_._peg_._1051, 1590_._185_._peg_._1471, 1590_._185_._peg_._216, 1590_._185_._peg_._997, 1590_._185_._peg_._2154, 1590_._185_._peg_._409, 1590_._185_._peg_._1898, 1590_._185_._peg_._317, 1590_._185_._peg_._417, 1590_._185_._peg_._854, 1590_._185_._peg_._950, 1590_._185_._peg_._308, 1590_._185_._peg_._1299, 1590_._185_._peg_._2085